Cardiolipin Biosynthesis CL(10:0/15:0/15:1(11Z)/20:0) (PW004770)

Organism: Saccharomyces cerevisiae S288C
Source: YMDB

Proteins:
Probable 1-acyl-sn-glycerol-3-phosphate acyltransferase (SLC1, YDL052C, P33333); Glycerol-3-phosphate O-acyltransferase 1 (GPT1, YBL011W, P32784); Glycerol-3-phosphate O-acyltransferase 2 (GPT2, YKR067W, P36148); Lysophospholipid acyltransferase (ALE1, YOR175C, Q08548); CDP-diacylglycerol--glycerol-3-phosphate 3-phosphatidyltransferase (PGS1, YCL004W, P25578); Phosphatidate cytidylyltransferase (CDS1, YBR029C, P38221); Cardiolipin synthase (CRD1, YDL142C, Q07560); Lipase 5 (TGL5, YOR081C, Q12043); Lipase 4 (TGL4, YKR089C, P36165); Phosphatidylglycerophosphatase GEP4, mitochondrial (GEP4, YHR100C, P38812); Taz1p (N1NWI7); Cld1p (N1P9W4); Mitochondrial distribution and morphology protein 35 (MDM35, YKL053C-A, O60200); Mitochondrial distribution and morphology protein 10 (MDM10, YAL010C, P18409); Maintenance of mitochondrial morphology protein 1 (MMM1, YLL006W, P41800); Mitochondrial distribution and morphology protein 34 (MDM34, YGL219C, P53083); Phosphatidate cytidylyltransferase, mitochondrial (TAM41, YGR046W, P53230); Protein UPS1, mitochondrial (UPS1, YLR193C, Q05776); Lysophosphatidic acid:oleoyl-CoA acyltransferase 1 (LOA1, YPR139C, Q06508); Mitochondrial distribution and morphology protein 12 (MDM12, YOL009C, Q92328)

Metabolites:
Coenzyme A; Glycerol 3-phosphate; Pyrophosphate; LPA(16:0/0:0); Cytidine triphosphate; Palmityl-CoA; Dihydroxyacetone phosphate; Cytidine monophosphate; NADPH; NADP; hexadec-2-enoyl-CoA; palmitoyl-CoA; hydron; water; phosphate; PA(16:0/16:1(9Z)); CL(10:0/15:0/15:1(11Z)/20:0); 1-MLCL(0:0/16:0/16:0/16:0); 2-MLCL(16:0/16:0/16:0/0:0); CDP-DG(10:0/15:0); CDP-DG(15:1(11Z)/20:0); PA(10:0/15:0); PGP(16:0/16:0); PG(16:0/16:0); Glycerone phosphate

Reactions of these enzymes among the pathway's metabolites:
1. PA(10:0/15:0) + Hydrogen Ion + Cytidine triphosphate => Pyrophosphate + CDP-DG(10:0/15:0); enzyme: Phosphatidate cytidylyltransferase (CDS1), Phosphatidate cytidylyltransferase, mitochondrial (TAM41)
2. CDP-DG(10:0/15:0) + Glycerol 3-phosphate => PGP(16:0/16:0) + Hydrogen Ion + Cytidine monophosphate; enzyme: CDP-diacylglycerol--glycerol-3-phosphate 3-phosphatidyltransferase (PGS1)
3. PGP(16:0/16:0) + water => phosphate + PG(16:0/16:0); enzyme: Phosphatidylglycerophosphatase GEP4, mitochondrial (GEP4)
4. PG(16:0/16:0) + CDP-DG(15:1(11Z)/20:0) => Cytidine monophosphate + Hydrogen Ion + CL(10:0/15:0/15:1(11Z)/20:0); enzyme: Cardiolipin synthase (CRD1)
5. CL(10:0/15:0/15:1(11Z)/20:0) => 1-MLCL(0:0/16:0/16:0/16:0); enzyme: Cld1p (N1P9W4)
6. 2-MLCL(16:0/16:0/16:0/0:0) => CL(10:0/15:0/15:1(11Z)/20:0); enzyme: Taz1p (N1NWI7)